EMBL GEMs Trueperella pyogenes 331 TPYO: Transport
Organism: Trueperella pyogenes 331 TPYO
64 reactions and 61 genes.
The model file names no subsystems; reactions are grouped by the subsystem or pathway that their identifiers have in BiGG, VMH, KEGG or MetaCyc, so a group may be only a fragment of its pathway.

- L Arabinitol [extracellular space] <-> L Arabinitol [cytosol]. L arabinitol transport via passive diffusion, no gene assigned.
- 4-Aminobenzoate [extracellular space] <-> 4-Aminobenzoate [cytosol]. 4 aminobenzoate extracellular to cytosol, no gene assigned.
- Phosphoenolpyruvate [cytosol] + N-Acetyl-D-glucosamine [extracellular space] -> N-Acetyl-D-glucosamine 6-phosphate [cytosol] + Pyruvate [cytosol]. N-Acetyl-D-glucosamine transport via PEP:Pyr PTS, encoded by WP_080978629.1.
- N-Acetyl-D-mannosamine [extracellular space] + H+ [extracellular space] -> N-Acetyl-D-mannosamine [cytosol] + H+ [cytosol]. N acetyl D mannosamine proton symport, no gene assigned.
- Adenosine [extracellular space] + H+ [extracellular space] -> Adenosine [cytosol] + H+ [cytosol]. Adenosine transport in via proton symport, no gene assigned.
- ATP [cytosol] + H2O [cytosol] + L-Arabinose [extracellular space] -> ADP [cytosol] + L-Arabinose [cytosol] + H+ [cytosol] + Phosphate [cytosol]. L-arabinose transport via ABC system (EC 3.6.3.17), encoded by WP_048714147.1 and WP_048714240.1 and WP_080978676.1.
- Beta-Alanine [extracellular space] + H+ [extracellular space] -> Beta-Alanine [cytosol] + H+ [cytosol]. Beta Alanine transport in via proton symport, encoded by WP_048713009.1.
- ATP [cytosol] + Cadmium [cytosol] + H2O [cytosol] -> ADP [cytosol] + H+ [cytosol] + Phosphate [cytosol] + Cadmium [extracellular space]. Cadmium transport out via ABC system (EC 3.6.3.46), encoded by WP_048712604.1.
- Cadmium [cytosol] + H+ [extracellular space] + Potassium [extracellular space] -> H+ [cytosol] + Potassium [cytosol] + Cadmium [extracellular space]. Cadminum transport out via antiport, encoded by WP_048714078.1.
- ATP [cytosol] + H2O [cytosol] + Cellulose (n=6 repeating units) [extracellular space] -> ADP [cytosol] + H+ [cytosol] + Phosphate [cytosol] + Cellulose (n=6 repeating units) [cytosol]. Oligo-cellulose (6) transport via ABC system, no gene assigned.
- ATP [cytosol] + H2O [cytosol] + Choline [extracellular space] -> ADP [cytosol] + Choline [cytosol] + H+ [cytosol] + Phosphate [cytosol]. Choline transport via ABC system, encoded by WP_048711474.1 and WP_048711476.1 and WP_048711479.1 and WP_048711480.1.
- ATP [cytosol] + H2O [cytosol] + Choline sulfate [extracellular space] -> ADP [cytosol] + H+ [cytosol] + Phosphate [cytosol] + Choline sulfate [cytosol]. Choline sulfate transport in via ABC system, no gene assigned.
- Cytosine [extracellular space] + H+ [extracellular space] -> Cytosine [cytosol] + H+ [cytosol]. Cytosine transport in via proton symport, encoded by WP_048712536.1 or WP_048714321.1.
- Cys-Gly [extracellular space] + H+ [extracellular space] -> Cys-Gly [cytosol] + H+ [cytosol]. Cys Gly transport in via symport, no gene assigned.
- D-Alanine [extracellular space] + H+ [extracellular space] <-> D-Alanine [cytosol] + H+ [cytosol]. D-alanine transport via proton symport, encoded by WP_048711277.1 or WP_048712858.1.
- H+ [extracellular space] + Dextrin [extracellular space] -> H+ [cytosol] + Dextrin [cytosol]. Dextrin transport in via proton symport, no gene assigned.
- H+ [extracellular space] + D-Serine [extracellular space] <-> H+ [cytosol] + D-Serine [cytosol]. D-serine transport via proton symport, encoded by WP_048712858.1.
- ATP [cytosol] + H2O [cytosol] + Fe2+ [extracellular space] -> ADP [cytosol] + Fe2+ [cytosol] + H+ [cytosol] + Phosphate [cytosol]. Iron (II) transport via ABC system, encoded by WP_048712139.1 or (WP_048711358.1 and WP_048711503.1).
- ATP [cytosol] + H2O [cytosol] + Fe3+ [extracellular space] -> ADP [cytosol] + Fe3+ [cytosol] + H+ [cytosol] + Phosphate [cytosol]. Iron (III) transport via ABC system (EC 3.6.3.30), encoded by WP_048711358.1 and WP_048711503.1.
- Fe3+ [extracellular space] -> Fe3+ [cytosol]. Ferric iron uptake, plasma membrane, encoded by WP_048714028.1 and WP_048714031.1 and WP_048714034.1.
- D-Fructose [periplasm] + H+ [periplasm] -> D-Fructose [cytosol] + H+ [cytosol]. D-fructose transport in via proton symport (periplasm), encoded by WP_048712105.1.
- D-Galactose [extracellular space] + H+ [extracellular space] -> D-Galactose [cytosol] + H+ [cytosol]. D galactose transport in via proton symport, encoded by WP_048712743.1.
- Phosphoenolpyruvate [cytosol] + Galactitol [extracellular space] -> Galactitol 1-phosphate [cytosol] + Pyruvate [cytosol]. Galactitol transport via PEP:Pyr PTS, no gene assigned.
- ATP [cytosol] + H2O [cytosol] + D-Glucose [extracellular space] -> ADP [cytosol] + D-Glucose [cytosol] + H+ [cytosol] + Phosphate [cytosol]. D-glucose transport via ABC system (EC 3.6.3.17), encoded by WP_048712558.1 and WP_048712878.1 and WP_048713871.1.
- Phosphoenolpyruvate [cytosol] + D-Glucose [extracellular space] -> D-Glucose 6-phosphate [cytosol] + Pyruvate [cytosol]. D-glucose transport via PEP:Pyr PTS, encoded by WP_048711738.1 and WP_080978629.1.
- ATP [cytosol] + H2O [cytosol] + L-Glutamine [extracellular space] -> ADP [cytosol] + L-Glutamine [cytosol] + H+ [cytosol] + Phosphate [cytosol]. L-glutamine transport via ABC system (EC 3.6.3.21), encoded by WP_009408034.1 and WP_048711692.1 and WP_048711694.1.
- ATP [cytosol] + H2O [cytosol] + L-Glutamate [extracellular space] -> ADP [cytosol] + L-Glutamate [cytosol] + H+ [cytosol] + Phosphate [cytosol]. L-glutamate transport via ABC system (EC 3.6.3.21), encoded by WP_048711694.1 and WP_048713028.1.
- L-Glutamate [extracellular space] + H+ [extracellular space] <-> L-Glutamate [cytosol] + H+ [cytosol]. L glutamate transport via proton symport  reversible, encoded by WP_048714070.1.
- ATP [cytosol] + H2O [cytosol] + Glycine betaine [extracellular space] -> ADP [cytosol] + Glycine betaine [cytosol] + H+ [cytosol] + Phosphate [cytosol]. Glycine betaine transport via ABC system, encoded by WP_048711474.1 and WP_048711476.1 and WP_048711479.1 and WP_048711480.1.
- Glycine betaine [extracellular space] + H+ [extracellular space] <-> Glycine betaine [cytosol] + H+ [cytosol]. Glycine betaine transport via proton symport, reversible, no gene assigned.
- ATP [cytosol] + H2O [cytosol] + Glycerol 3-phosphate [extracellular space] -> ADP [cytosol] + Glycerol 3-phosphate [cytosol] + H+ [cytosol] + Phosphate [cytosol]. Sn-Glycerol 3-phosphate transport via ABC system (EC 3.6.3.20), encoded by WP_019127097.1 and WP_048712799.1 and WP_048714239.1.
- Glycerol [extracellular space] -> Glycerol [cytosol]. Glycerol transport via uniport (facilitated diffusion), encoded by WP_048711345.1.
- H+ [periplasm] + Hexadecanoate (n-C16:0) [periplasm] -> H+ [cytosol] + Hexadecanoate (n-C16:0) [cytosol]. Hexadecanoate transport via proton symport, encoded by WP_048713011.1.
- H+ [extracellular space] + L-Isoleucine [extracellular space] <-> H+ [cytosol] + L-Isoleucine [cytosol]. L isoleucine reversible transport via proton symport, encoded by WP_080978671.1.
- H+ [extracellular space] + Myo-Inositol [extracellular space] <-> H+ [cytosol] + Myo-Inositol [cytosol]. Inositol transport in via proton symport, encoded by WP_048711955.1.
- ATP [cytosol] + H2O [cytosol] + Lactose [extracellular space] -> ADP [cytosol] + H+ [cytosol] + Lactose [cytosol] + Phosphate [cytosol]. Lactose transport via ABC system (import), encoded by (WP_009409004.1 and WP_048712368.1 and WP_048714240.1) or (WP_019127097.1 and WP_048711413.1 and WP_048711615.1).
- H+ [extracellular space] + L-Leucine [extracellular space] <-> H+ [cytosol] + L-Leucine [cytosol]. L leucine reversible transport via proton symport, encoded by WP_080978671.1.
- ATP [cytosol] + H2O [cytosol] + Maltose [extracellular space] -> ADP [cytosol] + H+ [cytosol] + Maltose [cytosol] + Phosphate [cytosol]. Maltose transport via ABC system (EC 3.6.3.19), encoded by (WP_019127098.1 and WP_048712877.1 and WP_048714220.1) or (WP_048712558.1 and WP_048712878.1 and WP_048713871.1).
- ATP [cytosol] + H2O [cytosol] + Maltoheptaose [extracellular space] -> ADP [cytosol] + H+ [cytosol] + Maltoheptaose [cytosol] + Phosphate [cytosol]. MALTHPabc, encoded by WP_048712558.1 and WP_048712878.1 and WP_048713871.1.
- ATP [cytosol] + H2O [cytosol] + L-Methionine [extracellular space] -> ADP [cytosol] + H+ [cytosol] + L-Methionine [cytosol] + Phosphate [cytosol]. L-methionine transport via ABC system, encoded by WP_009407882.1 and WP_048712355.1 and WP_048712358.1.
- Magnesium [extracellular space] -> Magnesium [cytosol]. Magnesium transport in/out via permease (no H+), encoded by WP_019127241.1.
- ATP [cytosol] + H2O [cytosol] + Mn2+ [extracellular space] -> ADP [cytosol] + H+ [cytosol] + Mn2+ [cytosol] + Phosphate [cytosol]. Manganese transport via ABC system (EC 3.6.3.35), encoded by WP_048714209.1 and WP_048714362.1.
- H+ [extracellular space] + Mn2+ [extracellular space] -> H+ [cytosol] + Mn2+ [cytosol]. Manganese transport in via proton symport, encoded by WP_048711848.1.
- ATP [cytosol] + H2O [cytosol] + Molybdate [extracellular space] -> ADP [cytosol] + H+ [cytosol] + Molybdate [cytosol] + Phosphate [cytosol]. Molybdate transport via ABC system (EC 3.6.3.29), encoded by WP_048712450.1.
- Sodium [cytosol] + 2 H+ [extracellular space] -> 2 H+ [cytosol] + Sodium [extracellular space]. Sodium proton antiporter (H:NA is 2), encoded by WP_048711954.1.
- ATP [cytosol] + H2O [cytosol] + Nickel [extracellular space] -> ADP [cytosol] + H+ [cytosol] + Nickel [cytosol] + Phosphate [cytosol]. Nickel transport via ABC system (EC 3.6.3.24), no gene assigned.
- ATP [cytosol] + H2O [cytosol] + L-Proline [extracellular space] -> ADP [cytosol] + H+ [cytosol] + Phosphate [cytosol] + L-Proline [cytosol]. L-proline transport via ABC system, encoded by WP_048711474.1 and WP_048711476.1 and WP_048711479.1 and WP_048711480.1.
- H+ [extracellular space] + O-Phospho-L-serine [extracellular space] <-> H+ [cytosol] + O-Phospho-L-serine [cytosol]. O Phospho L serine transport in via proton symport, no gene assigned.
- H+ [extracellular space] + Raffinose [extracellular space] -> H+ [cytosol] + Raffinose [cytosol]. Raffinose transport in via proton symport, no gene assigned.
- ATP [cytosol] + H2O [cytosol] + D-Ribose [extracellular space] -> ADP [cytosol] + H+ [cytosol] + Phosphate [cytosol] + D-Ribose [cytosol]. D-ribose transport via ABC system (EC 3.6.3.17), encoded by WP_048712558.1 and WP_048712878.1 and WP_048713871.1.
- H+ [extracellular space] + Riboflavin [extracellular space] -> H+ [cytosol] + Riboflavin [cytosol]. Riboflavin transport in via proton symport, no gene assigned.
- H+ [extracellular space] + L-Serine [extracellular space] <-> H+ [cytosol] + L-Serine [cytosol]. L serine reversible transport via proton symport, encoded by WP_048712858.1.
- ATP [cytosol] + H2O [cytosol] + Spermidine [extracellular space] -> ADP [cytosol] + H+ [cytosol] + Phosphate [cytosol] + Spermidine [cytosol]. Spermidine transport via ABC system (EC 3.6.3.31), no gene assigned.
- ATP [cytosol] + H2O [cytosol] + Trehalose [extracellular space] -> ADP [cytosol] + H+ [cytosol] + Phosphate [cytosol] + Trehalose [cytosol]. Trehalose  transport via ABC system, encoded by WP_048712558.1 and WP_048712878.1 and WP_048713871.1.
- H+ [extracellular space] + Uracil [extracellular space] -> H+ [cytosol] + Uracil [cytosol]. Uracil transport in via proton symport, encoded by WP_048711307.1 or WP_048712746.1.
- H+ [extracellular space] + L-Valine [extracellular space] <-> H+ [cytosol] + L-Valine [cytosol]. L valine reversible transport via proton symport, encoded by WP_080978671.1.
- H+ [extracellular space] + Xanthine [extracellular space] -> H+ [cytosol] + Xanthine [cytosol]. Xanthine transport in via proton symport, encoded by WP_048712390.1.
- ATP [cytosol] + H2O [cytosol] + D-Xylose [extracellular space] -> ADP [cytosol] + H+ [cytosol] + Phosphate [cytosol] + D-Xylose [cytosol]. D-xylose transport via ABC system, encoded by WP_048712558.1 and WP_048712878.1 and WP_048713871.1.
- ATP [cytosol] + H2O [cytosol] + Cu2+ [extracellular space] -> ADP [cytosol] + Cu2+ [cytosol] + H+ [cytosol] + Phosphate [cytosol]. Copper transport via ABC system (EC 3.6.3.4), encoded by WP_048712658.1.
- ATP [cytosol] + Cu2+ [cytosol] + H2O [cytosol] -> ADP [cytosol] + H+ [cytosol] + Phosphate [cytosol] + Cu2+ [extracellular space]. Copper export via ATPase (EC 3.6.3.4), encoded by WP_048712604.1 or WP_048712658.1 or WP_080978654.1.
- H+ [extracellular space] + Nitrite [extracellular space] <-> H+ [cytosol] + Nitrite [cytosol]. Nitrite transport in via proton symport, reversible, encoded by WP_048713037.1.
- Nitrite [cytosol] + Nitrate [extracellular space] -> Nitrate [cytosol] + Nitrite [extracellular space]. Nitrate transport in via nitrite antiport, encoded by WP_048713037.1.
- Zinc [cytosol] + H+ [extracellular space] + Potassium [extracellular space] -> H+ [cytosol] + Potassium [cytosol] + Zinc [extracellular space]. Zinc transport out via antiport, encoded by WP_048714078.1.
- ATP [cytosol] + H2O [cytosol] + Zinc [extracellular space] -> ADP [cytosol] + H+ [cytosol] + Phosphate [cytosol] + Zinc [cytosol]. Zinc transport via ABC system (EC 3.6.3.5), encoded by WP_048714209.1 and WP_048714362.1.

Genes: WP_080978629.1, WP_048714147.1, WP_048714240.1, WP_080978676.1, WP_048713009.1, WP_048712604.1, WP_048714078.1, WP_048711474.1, WP_048711476.1, WP_048711479.1, WP_048711480.1, WP_048712536.1, WP_048714321.1, WP_048712658.1, WP_080978654.1, WP_048711277.1, WP_048712858.1, WP_048712139.1, WP_048711358.1, WP_048711503.1, WP_048714028.1, WP_048714031.1, WP_048714034.1, WP_048712105.1, WP_048712743.1, WP_048712558.1, WP_048712878.1, WP_048713871.1, WP_048711738.1, WP_009408034.1, WP_048711692.1, WP_048711694.1, WP_048713028.1, WP_048714070.1, WP_019127097.1, WP_048712799.1, WP_048714239.1, WP_048711345.1, WP_048713011.1, WP_080978671.1, WP_048711955.1, WP_009409004.1, WP_048712368.1, WP_048711413.1, WP_048711615.1, WP_019127098.1, WP_048712877.1, WP_048714220.1, WP_009407882.1, WP_048712355.1, WP_048712358.1, WP_019127241.1, WP_048714209.1, WP_048714362.1, WP_048711848.1, WP_048712450.1, WP_048711954.1, WP_048713037.1, WP_048711307.1, WP_048712746.1, WP_048712390.1